Pathway: Sulfur cycle - Streptomyces ambofaciens
KEGG pathway samb01320
Organism: Streptomyces ambofaciens (Prokaryotes > Bacteria > Actinomycetota > Streptomyces)
Genes are placed on KEGG's reference pathway by orthology. The organism may not use every step.
Class: Pathway map

Sulfur is one of the six most common chemical elements CHNOPS that constitute living organisms. This map shows a biogeochemical cycle of sulfur compounds and how different microorganisms are responsible for chemical transformations under different environments including atmospheric, hydrospheric and lithospheric environments. Details of chemical reactions and responsible enzymes are shown in map00920 for Sulfur metabolism. Here chemical transformations are represented by KEGG modules, including sulfur reduction from elemental sulfur to hydrogen sulfide by sulfur-reducing bacteria and archaea, sulfide oxidation from hydrogen sulfide to elemental sulfur by sulfur-oxidizing phototrophs, sulfur oxidataion from thiosulfate to sulfate by sulfur-oxidizing chemotrophs, dissimilatory sulfate reduction by sulfate-reducing bacteria and archaea, and assimilatory sulfate reduction by both prokaryotes and eukaryotes excluding animals.

Assimilatory sulfate reduction, sulfate => H2S (module M00176, complete in this genome)
1. Sulfate => Adenylyl sulfate. ATP + Sulfate <=> Diphosphate + Adenylyl sulfate (R00529, EC 2.7.7.4). Catalysed by sulfate adenylyltransferase subunit 1: cysN (SAM23877_5816); sulfate adenylyltransferase subunit 2: cysD (SAM23877_5817).
2. Adenylyl sulfate => 3'-Phosphoadenylyl sulfate. ATP + Adenylyl sulfate <=> ADP + 3'-Phosphoadenylyl sulfate (R00509, EC 2.7.1.25). Catalysed by adenylylsulfate kinase: cysC (SAM23877_5818).
3. 3'-Phosphoadenylyl sulfate => Sulfite. Thioredoxin + 3'-Phosphoadenylyl sulfate <=> Thioredoxin disulfide + Sulfite + Adenosine 3',5'-bisphosphate (R02021, EC 1.8.4.8). Catalysed by phosphoadenosine phosphosulfate reductase: cysH (SAM23877_5819).
4. Sulfite => Hydrogen sulfide. Hydrogen sulfide + 6 Oxidized ferredoxin + 3 H2O <=> Sulfite + 6 Reduced ferredoxin + 6 H+ (R00859, EC 1.8.7.1). Catalysed by sulfite reductase (ferredoxin): sir (SAM23877_5821).

Further reactions
- Hydrogen sulfide => L-Cysteine. O-Acetyl-L-serine + Hydrogen sulfide <=> L-Cysteine + Acetate (R00897, EC 2.5.1.47). Catalysed by cysteine synthase: SAM23877_1124.

Other genes on the map
- SAM23877_4604: Integral membrane protein [K16937; EC 1.8.5.2]

Modules complete in this genome
- Assimilatory sulfate reduction, sulfate => H2S (M00176)
